One subsystem of 584657.9 (emmamglass/ProbioticsAndWomensHealth), a genome-scale metabolic model of Intrasporangium chromatireducens Q5-1: 33 reactions and 82 genes.
The model file names no subsystems; reactions are grouped by the subsystem or pathway that their identifiers have in BiGG, VMH, KEGG or MetaCyc, so a group may be only a fragment of its pathway.
Identifiers like ica:Intca_0736 are KEGG genes, often of other species, which seem to stand in for this genome's matching genes.

- D-Glucose <-> beta-D-Glucose in the cytosol. Aldose 1-epimerase (EC 5.1.3.3), encoded by ica:Intca_0736.
- beta-D-Glucose + ATP <-> beta-D-Glucose 6-phosphate + ADP + H+ in the cytosol. Glucokinase (EC 2.7.1.1, 2.7.1.2), encoded by ica:Intca_1972.
- D-glucose-6-phosphate <-> beta-D-Glucose 6-phosphate in the cytosol. Glucose-6-Phosphate Isomerase (EC 5.1.3.15, 5.3.1.9), encoded by bcw:Q7M_741 or ica:Intca_1692 or ica:Intca_2512 or sniv:SFSGTM_15350.
- beta-D-Glucose 6-phosphate <-> D-fructose-6-phosphate in the cytosol. Glucose-6-Phosphate Isomerase (EC 5.3.1.9), encoded by bcw:Q7M_741 or ica:Intca_1692 or ica:Intca_2512 or sniv:SFSGTM_15350.
- Salicin-6P + H2O <-> Saligenin + beta-D-Glucose 6-phosphate in the cytosol. Salicin 6-phosphate glucohydrolase (EC 3.2.1.86), encoded by phw:G7075_15980.
- Arbutin-6P + H2O <-> Quinol + beta-D-Glucose 6-phosphate in the cytosol. Arbutin 6-phosphate glucohydrolase (EC 3.2.1.86), encoded by phw:G7075_15980.
- Ethanol + NAD <-> Acetaldehyde + NADH + H+ in the cytosol. ALCOHOL-DEHYDROG-RXN (EC 1.1.1.1, 1.1.1.71), encoded by msm:MSMEG_6616 or rpa:RPA2018 or sfk:KY5_0916c or bts:Btus_1061 or nog:GKE62_13780 or mlo:mlr1178 or ica:Intca_1887 or gru:GCWB2_06130 or halr:EFA46_010005.
- H2O + NAD + Acetaldehyde <-> NADH + Acetate + 2 H+ in the cytosol. Aldehyde Dehydrogenase, Putative (Aldh) (EC 1.2.1.3, 1.2.1.5), encoded by nml:Namu_1348 or rop:ROP_pROB02-01220 or ica:Intca_1221 or mauu:NCTC10437_04807 or ica:Intca_2146 or gob:Gobs_1939 or msa:Mycsm_04699.
- ATP + CoA + Acetate -> PPi + AMP + Acetyl-CoA + H+ in the cytosol. Acetyl-Coa Synthetase (EC 6.2.1.1), encoded by mpi:Mpet_1079 or lok:Loa_02491 or ica:Intca_0516 or rop:ROP_45780 or hmc:HYPMC_1937 or pmad:BAY61_21925 or ica:Intca_0366 or req:REQ_18470 or azz:DEW08_02685 or serj:SGUI_2166.
- CoA + Pyruvate + 2 Oxidizedferredoxin <-> CO2 + Acetyl-CoA + H+ + 2 Reducedferredoxin in the cytosol. pyruvate synthase (EC 1.2.7.-, 1.2.7.1), encoded by ica:Intca_0708 or ica:Intca_3070 or ica:Intca_0709 or aco:Amico_1314 or jte:ASJ30_02405.
- Dihydrolipoamide + Acetyl-CoA <-> S-Acetyldihydrolipoamide + CoA in the cytosol. DIHYDLIPACETRANS-RXN (EC 2.3.1.12), encoded by vmo:VMUT_1161 or ica:Intca_0250.
- Lipoamide + 2-Hydroxyethyl-ThPP <-> TPP + S-Acetyldihydrolipoamide in the cytosol. 2-(alpha-Hydroxyethyl)thiamine diphosphate:lipoamide (EC 1.2.4.1), encoded by dni:HX89_08960 or ica:Intca_0249 or ica:Intca_0248 or ica:Intca_2059.
- Pyruvate + TPP + H+ -> CO2 + 2-Hydroxyethyl-ThPP in the cytosol. pyruvate dehydrogenase E1 component alpha subunit (EC 1.2.4.1, 2.2.1.6, 4.1.1.1), encoded by mprt:ET475_02070 or dni:HX89_08960 or ica:Intca_0249 or ica:Intca_0248 or ica:Intca_2362 or ica:Intca_2059 or ica:Intca_2363.
- ATP + CoA + Acetate <-> ADP + Phosphate + Acetyl-CoA in the cytosol. Acetate--Coa Ligase (Adp-Forming) (EC 6.2.1.13), encoded by teu:TEU_10115 or psuu:Psuf_001380 or mka:MK1246.
- NAD + Dihydrolipoamide-E <-> Enzyme N6-(lipoyl)lysine + NADH + H+ in the cytosol. Enzyme N6-(Dihydrolipoyl)Lysine:Nad+ Oxidoreductase; Dihydrolipoyl Dehydrogenase (EC 1.8.1.4), encoded by aqd:D1816_25410 or ica:Intca_2203 or mba:Mbar_A2696 or cthm:CFE_2278 or dru:Desru_3401 or ica:Intca_2017.
- H2O + Glucose-1-phosphate -> Phosphate + ALPHA-D-GLUCOSE in the cytosol. Alpha-D-Glucose-1-Phosphate Phosphohydrolase (EC 3.1.3.10), encoded by ssyi:EKG83_42705 or sesp:BN6_76790.
- ALPHA-D-GLUCOSE + ATP <-> 6-O-phosphonato-alpha-D-glucopyranose + ADP + H+ in the cytosol. ATP:alpha-D-glucose 6-phosphotransferase (EC 2.7.1.1, 2.7.1.2), encoded by ica:Intca_1972.
- 6-O-phosphonato-alpha-D-glucopyranose <-> 6-O-phosphonato-beta-D-fructofuranose in the cytosol. RXN-6182 (EC 5.3.1.9), encoded by bcw:Q7M_741 or ica:Intca_1692 or ica:Intca_2512 or sniv:SFSGTM_15350.
- ATP + 6-O-phosphonato-beta-D-fructofuranose <-> ADP + H+ + 1,6-di-O-phosphonato-beta-D-fructofuranose in the cytosol. 6-phosphofructokinase (EC 2.7.1.11), encoded by ica:Intca_0246.
- 1,6-di-O-phosphonato-beta-D-fructofuranose <-> Glycerone-phosphate + Glyceraldehyde3-phosphate in the cytosol. 1,6-Diphosphofructose aldolase (EC 4.1.2.13), encoded by plab:C6361_21635 or ica:Intca_3265.
- Glyceraldehyde3-phosphate <-> Glycerone-phosphate in the cytosol. Triosephosphate Isomerase (EC 5.3.1.1), encoded by ica:Intca_1686.
- NAD + Phosphate + Glyceraldehyde3-phosphate <-> NADH + H+ + 1,3-Bisphospho-D-glycerate in the cytosol. 3-phosphoglyceraldehyde dehydrogenase (EC 1.2.1.12, 1.2.1.59), encoded by xyk:GT347_12830 or rby:CEJ39_01370 or ica:Intca_2373 or jte:ASJ30_08310.
- NADP + Phosphate + Glyceraldehyde3-phosphate <-> NADPH + H+ + 1,3-Bisphospho-D-glycerate in the cytosol. 1.2.1.13-RXN (EC 1.2.1.59), encoded by rby:CEJ39_01370.
- ATP + 3-Phosphoglycerate <-> ADP + 1,3-Bisphospho-D-glycerate in the cytosol. 3-PGK (EC 2.7.2.3), encoded by ica:Intca_1685.
- H2O + NADP + Glyceraldehyde3-phosphate <-> NADPH + 2 H+ + 3-Phosphoglycerate in the cytosol. D-glyceraldehyde 3-phosphate:NADP+ oxidoreductase (EC 1.2.1.9), encoded by ttr:Tter_1239.
- 3-Phosphoglycerate <-> 2-Phospho-D-glycerate in the cytosol. 2-Phospho-D-glycerate 2,3-phosphomutase (EC 5.4.2.1, 5.4.2.11, 5.4.2.12), encoded by mph:MLP_17010 or tfl:RPIT_02880 or hale:G3A49_01340 or ica:Intca_2932 or ote:Oter_0564 or mhey:H2LOC_003155.
- 2-Phospho-D-glycerate <-> H2O + Phosphoenolpyruvate in the cytosol. 14-3-2-protein (EC 4.2.1.11), encoded by arx:ARZXY2_4352 or ica:Intca_0932.
- ADP + Phosphoenolpyruvate + H+ <-> ATP + Pyruvate in the cytosol. ATP:pyruvate 2-O-phosphotransferase (EC 2.7.1.40), encoded by ica:Intca_1646.
- NAD + L-Lactate <-> NADH + Pyruvate + H+ in the cytosol. (S)-Lactate:NAD+ oxidoreductase (EC 1.1.1.27), encoded by buz:AYM40_29305.
- Oxaloacetate + GTP <-> CO2 + GDP + Phosphoenolpyruvate in the cytosol. Gtp:Oxaloacetate Carboxy-Lyase (Adding Gtp;Phosphoenolpyruvate-Forming) (EC 4.1.1.32), encoded by ica:Intca_0310.
- H2O + 1,6-di-O-phosphonato-beta-D-fructofuranose <-> Phosphate + 6-O-phosphonato-beta-D-fructofuranose in the cytosol. D-fructose 1,6-diphosphatase (EC 3.1.3.11), encoded by ica:Intca_2693.
- Glucose-1-phosphate <-> D-glucose-6-phosphate in the cytosol. Phosphoglucomutase (EC 5.4.2.2, 5.4.2.5), encoded by scou:SCORR_v1c07590 or ica:Intca_2403.
- Oxaloacetate + ITP -> CO2 + Phosphoenolpyruvate + IDP in the cytosol. Itp:Oxaloacetate Carboxy-Lyase (Adding Itp; Phosphoenolpyruvate-Forming) (EC 4.1.1.32), encoded by ica:Intca_0310.

Genes: ica:Intca_0708, ica:Intca_3070, ica:Intca_0709, aco:Amico_1314, jte:ASJ30_02405, ica:Intca_0246, ica:Intca_1972, vmo:VMUT_1161, ica:Intca_0250, ica:Intca_0736, bcw:Q7M_741, ica:Intca_1692, ica:Intca_2512, sniv:SFSGTM_15350, msm:MSMEG_6616, rpa:RPA2018, sfk:KY5_0916c, bts:Btus_1061, nog:GKE62_13780, mlo:mlr1178, ica:Intca_1887, gru:GCWB2_06130, halr:EFA46_010005, mpi:Mpet_1079, lok:Loa_02491, ica:Intca_0516, rop:ROP_45780, hmc:HYPMC_1937, pmad:BAY61_21925, ica:Intca_0366, req:REQ_18470, azz:DEW08_02685, serj:SGUI_2166, mprt:ET475_02070, dni:HX89_08960, ica:Intca_0249, ica:Intca_0248, ica:Intca_2362, ica:Intca_2059, ica:Intca_2363, plab:C6361_21635, ica:Intca_3265, teu:TEU_10115, psuu:Psuf_001380, mka:MK1246, aqd:D1816_25410, ica:Intca_2203, mba:Mbar_A2696, cthm:CFE_2278, dru:Desru_3401, ica:Intca_2017, nml:Namu_1348, rop:ROP_pROB02-01220, ica:Intca_1221, mauu:NCTC10437_04807, ica:Intca_2146, gob:Gobs_1939, msa:Mycsm_04699, ssyi:EKG83_42705, sesp:BN6_76790, ica:Intca_1646, xyk:GT347_12830, rby:CEJ39_01370, ica:Intca_2373, jte:ASJ30_08310, arx:ARZXY2_4352, ica:Intca_0932, mph:MLP_17010, tfl:RPIT_02880, hale:G3A49_01340, ica:Intca_2932, ote:Oter_0564, mhey:H2LOC_003155, ica:Intca_1686, ttr:Tter_1239, ica:Intca_2693, scou:SCORR_v1c07590, ica:Intca_2403, phw:G7075_15980, ica:Intca_0310, ica:Intca_1685, buz:AYM40_29305

Subsystem: Glycolysis / Gluconeogenesis